One subsystem of model_lp12 (SystemsBioinformatics/pub-data), a genome-scale metabolic model of Lactiplantibacillus plantarum WCFS1: 6 reactions and 6 genes.

- 2-Demethylmenaquinone + S-Adenosyl-L-methionine <-> Menaquinone + S-Adenosyl-L-homocysteine in the C 00001. R04993 (2-Demethylmenaquinone+S-Adenosyl-L-methionine<=>Menaquinone+S-Adenosyl-L-homocysteine), encoded by lp_3431.
- 2-Phytyl-1,4-naphthoquinone + S-Adenosyl-L-methionine <-> Phylloquinone + S-Adenosyl-L-homocysteine in the C 00001. R06859 (2-Phytyl-1,4-naphthoquinone+S-Adenosyl-L-methionine<=>Phylloquinone+S-Adenosyl-L-homocysteine), encoded by lp_3431.
- Phylloquinone + H+ + NADH <-> Phylloquinol + NAD+ in the C 00001. R03816 (Phylloquinone+NADH+H+<=>Phylloquinol+NAD+), encoded by lp_3034 or lp_3343 or lp_3236.
- Menaquinone + H+ + NADH <-> Menaquinol + NAD+ in the C 00001. R02964 (Menaquinone+H++NADH<=>Menaquinol+NAD+), encoded by lp_3034 or lp_3343 or lp_3236.
- L-Tyrosine + 2-Oxoglutarate <-> L-Glutamate + 3-(4-Hydroxyphenyl)pyruvate in the C 00001. R00734 (L-Tyrosine+2-Oxoglutarate<=>3-(4-Hydroxyphenyl)pyruvate+L-Glutamate), encoded by lp_2551 or lp_1407.
- 2-Succinylbenzoyl-CoA <-> CoA + Spirodilactone in the C 00001. R05455 (2-Succinylbenzoyl-CoA<=>Spirodilactone+CoA), no gene assigned.

Genes: lp_3431, lp_3034, lp_3343, lp_3236, lp_2551, lp_1407

Subsystem: Ubiquinone and other terpenoid-quinone biosynthesis